One subsystem of GCF_022693565.1 (pascalaldo/bigg_models_data), a genome-scale metabolic model of an organism or community that the file does not name: 16 reactions and 12 genes.
The model file names no subsystems; reactions are grouped by the subsystem or pathway that their identifiers have in BiGG, VMH, KEGG or MetaCyc, so a group may be only a fragment of its pathway.

reaction | equation | compartment | EC | gene rule | PMID
N-acetylglucosamine kinase | N-Acetyl-D-glucosamine + ATP => N-Acetyl-D-glucosamine 6-phosphate + ADP + H+ | cytosol | 2.7.1.59 | CLOINNGCF_022693565_10695 | -
D-alanine-D-alanine dipeptidase | D-Alanyl-D-alanine + H2O => 2 D-Alanine | cytosol | 3.4.13.22 | CLOINNGCF_022693565_06620 | -
L-alanyl-gamma-L-glutamate peptidase | L-alanine-L-glutamate + H2O => L-Alanine + L-Glutamate | cytosol | 3.4.13.18 | CLOINNGCF_022693565_06605 | -
Murein D,D-endopeptidase (murein5px4p) (periplasm) | H2O + Two disacharide linked murein units, pentapeptide crosslinked tetrapeptide (A2pm->D-ala) (middle of chain) => Two linked disacharide pentapeptide and tetrapeptide murein units (uncrosslinked, middle of chain) | periplasm | - | CLOINNGCF_022693565_10795 or CLOINNGCF_022693565_15085 or CLOINNGCF_022693565_15165 | -
Murein D,D-endopeptidase (murein4px4px4p) (periplasm) | H2O + Three disacharide linked murein units (tetrapeptide crosslinked tetrapeptide (A2pm->D-ala) & tetrapeptide corsslinked tetrapeptide (A2pm->D-ala)) (middle of chain) => Three disacharide linked murein units (tetrapeptide crosslinked tetrapeptide (A2pm->D-ala), one uncrosslinked tetrapaptide) (middle of chain) | periplasm | - | CLOINNGCF_022693565_10795 or CLOINNGCF_022693565_15085 or CLOINNGCF_022693565_15165 | -
Murein lytic transglycosylase (murein4px4p4p) (periplasm) | Three disacharide linked murein units (tetrapeptide crosslinked tetrapeptide (A2pm->D-ala), one uncrosslinked tetrapaptide) (middle of chain) => N-Acetyl-D-glucosamine(anhydrous)N-Acetylmuramyl-tetrapeptide + Two disacharide linked murein units, tetrapeptide corsslinked tetrapeptide (A2pm->D-ala) (middle of chain) | periplasm | - | - | -
N-Acetyl-D-glucosamine(anhydrous)N-Acetylmuramyl-tetrapeptide amidase (periplasm) | N-Acetyl-D-glucosamine(anhydrous)N-Acetylmuramyl-tetrapeptide + H2O => L-alanine-D-glutamate-meso-2,6-diaminoheptanedioate-D-alanine + N-Acetyl-D-glucosamine(anhydrous)N-Acetylmuramic acid | periplasm | - | CLOINNGCF_022693565_19465 | -
Tetrapeptide L,D-carboxypeptidase (periplasm) | L-alanine-D-glutamate-meso-2,6-diaminoheptanedioate-D-alanine + H2O => L-alanine-D-glutamate-meso-2,6-diaminoheptanedioate + D-Alanine | periplasm | - | CLOINNGCF_022693565_15165 | -
Tripeptide (LalaDgluMdap) transport via ABC system (periplasm) | L-alanine-D-glutamate-meso-2,6-diaminoheptanedioate [periplasm] + ATP [cytosol] + H2O [cytosol] => L-alanine-D-glutamate-meso-2,6-diaminoheptanedioate [cytosol] + ADP [cytosol] + H+ [cytosol] + Phosphate [cytosol] | several | - | CLOINNGCF_022693565_10940 or (CLOINNGCF_022693565_04700 and CLOINNGCF_022693565_04710 and CLOINNGCF_022693565_04715) or (CLOINNGCF_022693565_04700 and CLOINNGCF_022693565_04710 and CLOINNGCF_022693565_04715 and CLOINNGCF_022693565_11590) | -
UDP-N-acetylmuramate:L-alanyl-gamma-D-glutamyl-meso-diaminopimelate ligase | L-alanine-D-glutamate-meso-2,6-diaminoheptanedioate + ATP + UDP-N-acetylmuramate => ADP + H+ + Phosphate + UDP-N-acetylmuramoyl-L-alanyl-D-gamma-glutamyl-meso-2,6-diaminopimelate | cytosol | - | - | -
Tetrapeptide (LalaDgluMdapDala) transport via ABC system (periplasm) | L-alanine-D-glutamate-meso-2,6-diaminoheptanedioate-D-alanine [periplasm] + ATP [cytosol] + H2O [cytosol] => L-alanine-D-glutamate-meso-2,6-diaminoheptanedioate-D-alanine [cytosol] + ADP [cytosol] + H+ [cytosol] + Phosphate [cytosol] | several | - | CLOINNGCF_022693565_10940 or (CLOINNGCF_022693565_04700 and CLOINNGCF_022693565_04710 and CLOINNGCF_022693565_04715) or (CLOINNGCF_022693565_04700 and CLOINNGCF_022693565_04710 and CLOINNGCF_022693565_04715 and CLOINNGCF_022693565_11590) | -
Tetrapeptide L,D-carboxypeptidase | L-alanine-D-glutamate-meso-2,6-diaminoheptanedioate-D-alanine + H2O => L-alanine-D-glutamate-meso-2,6-diaminoheptanedioate + D-Alanine | cytosol | - | - | -
N-Acetyl-D-glucosamine(anhydrous)N-Acetylmuramyl-tetrapeptide L,D-carboxypeptidase (periplasmic) | N-Acetyl-D-glucosamine(anhydrous)N-Acetylmuramyl-tetrapeptide + H2O => D-Alanine + N-Acetyl-D-glucosamine(anhydrous)N-Acetylmuramyl-tripeptide | periplasm | - | CLOINNGCF_022693565_15165 | -
N-Acetyl-D-glucosamine(anhydrous)N-Acetylmuramyl-tripeptide amidase (periplasm) | N-Acetyl-D-glucosamine(anhydrous)N-Acetylmuramyl-tripeptide + H2O => L-alanine-D-glutamate-meso-2,6-diaminoheptanedioate + N-Acetyl-D-glucosamine(anhydrous)N-Acetylmuramic acid | periplasm | - | CLOINNGCF_022693565_19465 | -
Murein D,D-endopeptidase (murein4px4p) (periplasm) | H2O + Two disacharide linked murein units, tetrapeptide corsslinked tetrapeptide (A2pm->D-ala) (middle of chain) => Two linked disacharide tetrapeptide murein units (uncrosslinked, middle of chain) | periplasm | - | CLOINNGCF_022693565_10795 or CLOINNGCF_022693565_15085 or CLOINNGCF_022693565_15165 | -
Murein lytic transglycosylase (murein4p4p) (periplasm) | Two linked disacharide tetrapeptide murein units (uncrosslinked, middle of chain) => 2 N-Acetyl-D-glucosamine(anhydrous)N-Acetylmuramyl-tetrapeptide | periplasm | - | - | -

Genes: CLOINNGCF_022693565_10940, CLOINNGCF_022693565_04700, CLOINNGCF_022693565_04710, CLOINNGCF_022693565_04715, CLOINNGCF_022693565_11590, CLOINNGCF_022693565_15165, CLOINNGCF_022693565_10695, CLOINNGCF_022693565_19465, CLOINNGCF_022693565_06620, CLOINNGCF_022693565_06605, CLOINNGCF_022693565_10795, CLOINNGCF_022693565_15085

Subsystem: Murein Recycling